NAD metabolism in Staphylococcus aureus subsp aureus CIG1150
Subsystem of AGORA2 Staphylococcus aureus subsp aureus CIG1150, a genome-scale metabolic model of Staphylococcus aureus subsp aureus CIG1150, version 2.01. It holds 10 reactions and 8 genes.

reaction | equation | compartment | EC | gene rule | PMID
NAD Kinase | ATP + Nicotinamide adenine dinucleotide → ADP + proton + Nicotinamide adenine dinucleotide phosphate | cytosol | 2.7.1.23 | DH49_RS11790 | -
NAD kinase (dTTP) | dTTP + Nicotinamide adenine dinucleotide → dTDP + proton + Nicotinamide adenine dinucleotide phosphate | cytosol | 2.7.1.23 | DH49_RS11790 | -
Purine-Nucleoside Phosphorylase | hydrogenphosphate + N-Ribosylnicotinamide ⇌ proton + Nicotinamide + alpha-D-Ribose 1-phosphate | cytosol | 2.4.2.-, 2.4.2.1 | DH49_RS07665 or DH49_RS16140 | -
nicotinamidase | Water + Nicotinamide → Nicotinate + Ammonium | cytosol | 3.5.1.19 | DH49_RS16870 | -
NAPRTase | proton + Nicotinate + 5-Phospho-alpha-D-ribose 1-diphosphate → Nicotinate D-ribonucleotide + Diphosphate | cytosol | 2.4.2.11 | DH49_RS16845 | -
Nicotinate-Nucleotide Adenylyltransferase | ATP + proton + Nicotinate D-ribonucleotide → Deamino-NAD+ + Diphosphate | cytosol | 2.7.7.1, 2.7.7.18 | 931444.3.2100_4.peg | -
NAD synthase (nh3) | ATP + Deamino-NAD+ + Ammonium → AMP + proton + Nicotinamide adenine dinucleotide + Diphosphate | cytosol | 6.3.1.5, 6.3.5.1 | 931444.3.2506.peg | -
Nicotinate-nucleotide dimethylbenzimidazole phosphoribosyltransferase | 5,6-Dimethylbenzimidazole + Nicotinate D-ribonucleotide → N1-(5-Phospho-alpha-D-ribosyl)-5,6-dimethylbenzimidazole + proton + Nicotinate | cytosol | 2.4.2.21 | - | -
nucleotide phosphatase | proton + Nicotinate + alpha-D-Ribose 1-phosphate ⇌ Nicotinate D-ribonucleoside + hydrogenphosphate | cytosol | 2.4.2.1 | DH49_RS07665 or DH49_RS16140 | -
Nicotinate D-Ribonucleotide Phosphohydrolase | Water + Nicotinate D-ribonucleotide → Nicotinate D-ribonucleoside + hydrogenphosphate | cytosol | 3.1.3.-, 3.1.3.5 | DH49_RS07270 | -

Genes: DH49_RS11790, 931444.3.2506.peg, DH49_RS16845, DH49_RS16870, 931444.3.2100_4.peg, DH49_RS07665, DH49_RS16140, DH49_RS07270